AGORA2 Bacillus cereus BDRD ST26: Cholesterol metabolism
Organism: Bacillus cereus BDRD ST26
5 reactions and 7 genes.

reaction | equation | compartment | EC | gene rule | PMID
Dimethylallyltranstransferase | Dimethylallyl diphosphate + Isopentenyl diphosphate -> Geranyl diphosphate + Diphosphate | cytosol | 2.5.1.1 | unknown genes and BCERE0013_RS20430 and unknown gene | -
Geranyltranstransferase | Geranyl diphosphate + Isopentenyl diphosphate -> Farnesyl diphosphate + Diphosphate | cytosol | 2.5.1.10 | unknown genes and BCERE0013_RS20430 and unknown gene) or BCERE0013_RS20430 | -
Farnesyltranstransferase | Farnesyl diphosphate + Isopentenyl diphosphate -> 2-trans,6-trans,10-trans-geranylgeranyl diphosphate(3-) + Diphosphate | cytosol | 2.5.1.29 | (BCERE0013_RS07235 or WP_000776082.1) or BCERE0013_RS07245 | -
Farnesyltranstransferase (Trans, Trans, Cis-Geranylgeranyl Diphosphate-Generating) | Farnesyl diphosphate + Isopentenyl diphosphate -> Diphosphate + trans,trans,cis-Geranylgeranyl diphosphate | cytosol | 2.5.1.- | BCERE0013_RS17780 | -
Squalene epoxidase (nad[c]) | H+ + NADH + O2 + squalene -> (S)-2,3-epoxysqualene + H2O + NAD+ | cytosol | - | WP_000746504.1 or WP_000082669.1 | -

Genes: BCERE0013_RS20430, BCERE0013_RS07235, WP_000776082.1, BCERE0013_RS07245, BCERE0013_RS17780, WP_000746504.1, WP_000082669.1